Exchange and demand reactions in an organism or community that the file does not name
Subsystem of SRR9222086.asm1 (Gibbons-Lab/2021_microbiome_course_data), a genome-scale metabolic model of an organism or community that the file does not name. It holds 265 reactions.

Boundary reactions, cytosol, leaves the system: Aminoacetaldehyde; Molybdate; Siroheme.
Boundary reactions, extracellular space, both ways: 2,3-diaminopropionate; 2,5-diketo-D-gluconate; N 2 methyl 3 5 dinitrophenyl 4 methyl 3 5 dinitroaniline; 2-Phosphoglycolate; N N bis 3 5 dinitrotolyl amine; 3 AMP; 3 CMP; 4-Amino-5-hydroxymethyl-2-methylpyrimidine; 4-Hydroxy-benzyl alcohol; Trans 4 Hydroxy L proline; 5'-deoxyribose; 5-Methylcytosine; 5-Methylthio-5-deoxy-D-ribulose 1-phosphate; 6 acetylthiohexanoic acid; 6-Phospho-D-gluconate; L-alanine-L-glutamate; L-Cysteate; 3 Hydroxy 6acetylthiohexanoic acid; 3 hydroxyheptanoic acid; 3 hydroxynonanoic acid; 3 Hydroxy 10 phenyldecanoic acid; 3 Hydroxy 7 phenylheptanoic acid; 3 Hydroxy 6 phenylhexanoic acid; 3 Hydroxy 9 phenylnonanoic acid; 3 Hydroxy 8 phenyloctanoic acid; 3 Hydroxy 5 phenylpentanoic acic; 3 Hydroxypentanoic acid; 4-aminobenzoate-glutamate; L Arabinitol; Acetate; Acetoacetate; Acetaldehyde; N-Acetyl-D-glucosamine; N-Acetyl-D-mannosamine; Cis-Aconitate; R Acetoin; Acetamide; Adenine; 2-Oxoglutarate; Ala L asp L; Ala L glu L; D-Alanine; L-Alanine; D-Alanyl-D-alanine; L alaninylhistidine; L alaninylleucine; L alaninylthreonine; L alaninyltryptophan; N-Acetyl-D-glucosamine(anhydrous)N-Acetylmuramic acid; D Arabinose; L-Arabinose; Arbutin 6-phosphate; Arbutin; L-Arginine; L-Ascorbate; L-Asparagine; L-Aspartate; Biotin; Benzoate; Calcium; Cellobiose; Cys Gly; Choline; Choline sulfate; Chsterol c; N,N'-diacetylchitobiose; Citrate; Chloride; Carboxymycobactin T (R=8 carbon, final carbon is carboxyl group); CO2; Carbon monoxide; Co2+; L-Carnitine; Cytosine; Copper; L-Cysteine; Cytidine; 2,3-dihydroxybenzoate; Decanoate (n-C10:0); Dodecanoate (n-C12:0); Dimethyl sulfide; Dimethyl sulfoxide; Deoxyribose; 1-deoxy-D-xylulose; Enterochelin; Formaldehyde; Iron(III) chelated carboxymycobactin T (R=8 carbon, final carbon is carboxyl group); Fe2+; Iron (Fe3+); Fe(III)dicitrate; 2-3-dihydroxybenzoylserine trimer-Fe-III; Ferrypyoverdine P putida KT2440 specific; Fe-enterobactin; Folate; Formate; D-Fructose; L-fuculose; Fumarate; Sn-Glycero-3-phosphocholine; Glycerophosphoglycerol; D-Galactose; D-Galactarate; Galactitol; D-Glucosamine; Glycolaldehyde; D-Glucose; D-Glucarate; D-Glucuronate; L-Glutamine; L-Glutamate; Gly asn L; Gly asp L; Glycine; Gly glu L; Gly pro L C7H12N2O3; Glycine betaine; Glycerol 2-phosphate; Glycerol 3-phosphate; L glycinylglutamine; L glycinylglutamate; Glycylglycine; L Glycinylmethionine; Glycylphenylalanine; L glycinylserine; Guanosine; Reduced glutathione; Guanine; Hydrogen; Hydrogen peroxide; H2O; Hydrogen sulfide; H+; Bicarbonate; Hexadecanoate (n-C16:0); Hexadecenoate (n-C16:1); 3-[(3aS,4S,5R,7aS)-5-hydroxy-7a-methyl-1-oxo-octahydro-1H-indene-4-carboxylate; L-Histidine; L histidinylglycine; L histidinylhistidine; Heptanoate; Hexanoate (n-C6:0); Hypoxanthine; Isocitrate; L-Isoleucine; Indole; Myo-Inositol; Inosine; Iron bound extracellular staphyloferrin A; Iron bound extracellular staphyloferrin B; Potassium.
Boundary reactions, extracellular space, both ways: L-Lactate; Lactose; L-Leucine; Leucylleucine; L-Lysine; M-Xylene; D-Malate; L-Malate; Maltose; Maltoheptaose; Maltohexaose; D-Mannose 1-phosphate; D-Mannose; Met L ala L C8H16N2O3S; D-Methionine; L-Methionine; L methionine R oxide; L Methionine S oxide; L-methionine-R-sulfoxide; L-Methionine Sulfoxide; Magnesium; Manganese; D-Mannitol 1-phosphate; D-Mannitol; Molybdate; Methanesulfonate; Nitrous oxide; Ammonium; Nitrite; Nitrate; Nitric oxide; Nonanoate; O2; Oxaloacetate; Octadecanoate (n-C18:0); Octadecenoate (n-C18:1); Octanoate (n-C8:0); Ornithine; Orotate; P-methyltoluene; Phenylacetic acid; Phenylacetaldehyde; Phenylethyl alcohol; Phenethylamine; L-Phenylalanine; 10 Phenyldecanoic acid; 7 Phenylheptanoic acid; 6 Phenylhexanoic acid; Protoheme; 9 Phenylnonanoic acid; 8 Phenyloctanoic acid; 5 phenylvaleric acid; Phosphate; Propionate (n-C3:0); Propanoyl phosphate; Diphosphate; L-Proline; L-Prolinylglycine; Proline-histidine-glutamine tripeptide; Pentanoate; Putrescine; Pyoverdine P putida specific; D-Ribose; Riboflavin C17H20N4O6; L-Rhamnose; Sulfur; Salmochelin-S4; Salmochelin-S4-Fe-III; D-Sorbitol; Selenate; D-Serine; L-Serine; Serine-glutamine-glycine tripeptide; Siroheme; Shikimate; Selenite; Sulfite; Sulfate; Spermidine; Staphyloferrin A; Staphyloferrin B; Succinate; Sucrose; D-Tagaturonate; D-tartrate; L-tartrate; Taurine; Tetrathionate; Thiamin; L-Threonine; Thymine; Trimethylamine; Trimethylamine N-oxide; 2 4 6 Trinitrotoluene; Toluene; Alpha,alpha'-Trehalose 6-phosphate; Trehalose; L-Tryptophan; Thiosulfate; Tetradecanoate (n-C14:0); Tetradecenoate (n-C14:1); Trithionate; L-Tyrosine; Undecaprenyl diphosphate; Undecaprenyl phosphate; Uracil; Urate; Urea; L-Valine; Xanthine; D-Xylose; Zinc.